Cardiolipin Biosynthesis CL(i-12:0/a-15:0/i-21:0/a-13:0) (SMP0050039, PW050947)

Organism: Homo sapiens
Category: Disease

Description:
Cardiolipin (CL) is an important component of the inner mitochondrial membrane where it constitutes about 20% of the total lipid composition. It is essential for the optimal function of numerous enzymes that are involved in mitochondrial energy metabolism. (Wikipedia) Cardiolipin biosynthesis occurs mainly in the mitochondria, but there also exists an alternative synthesis route for CDP-diacylglycerol that takes place in the endoplasmic reticulum. This second route may supplement this pathway. All membrane-localized enzymes are coloured dark green in the image. First, dihydroxyacetone phosphate (or glycerone phosphate) from glycolysis is used by the cytosolic enzyme glycerol-3-phosphate dehydrogenase [NAD(+)] to synthesize sn-glycerol 3-phosphate. Second, the mitochondrial outer membrane enzyme glycerol-3-phosphate acyltransferase esterifies an acyl-group to the sn-1 position of sn-glycerol 3-phosphate to form 1-acyl-sn-glycerol 3-phosphate (lysophosphatidic acid or LPA). Third, the enzyme 1-acyl-sn-glycerol-3-phosphate acyltransferase converts LPA into phosphatidic acid (PA or 1,2-diacyl-sn-glycerol 3-phosphate) by esterifying an acyl-group to the sn-2 position of the glycerol backbone. PA is then transferred to the inner mitochondrial membrane to continue cardiolipin synthesis. Fourth, magnesium-dependent phosphatidate cytidylyltransferase catalyzes the conversion of PA into CDP-diacylglycerol. Fifth, CDP-diacylglycerol--glycerol-3-phosphate 3-phosphatidyltransferase synthesizes phosphatidylglycerophosphate (PGP). Sixth, phosphatidylglycerophosphatase and protein-tyrosine phosphatase dephosphorylates PGP to form phosphatidylglycerol (PG). Last, cardiolipin synthase catalyzes the synthesis of cardiolipin by transferring a phosphatidyl group from a second CDP-diacylglycerol to PG. It requires a divalent metal cation cofactor. Newly synthesized cardiolipins undergo remodeling, a process carried out by the enzyme tafazzin. A mutated tafazzin gene disrupts this post-synthetic remodeling and causes Barth syndrome (BTHS), an X-linked human disease (PMID: 16973164). BTHS patients seem to lack acyl specificity and consequently, many potential cardiolipin species can exist (PMID: 16226238).

Proteins:
Phosphatidate cytidylyltransferase 2 (CDS2, O95674); Cardiolipin synthase (CRLS1, Q9UJA2); CDP-diacylglycerol--glycerol-3-phosphate 3-phosphatidyltransferase, mitochondrial (PGS1, Q32NB8); Glycerol-3-phosphate acyltransferase 1, mitochondrial (GPAM, Q9HCL2); Glycerol-3-phosphate dehydrogenase [NAD(+)], cytoplasmic (GPD1, P21695); Phosphatidylglycerophosphatase and protein-tyrosine phosphatase 1 (PTPMT1, Q8WUK0); 1-acyl-sn-glycerol-3-phosphate acyltransferase epsilon (AGPAT5, Q9NUQ2)

Metabolites:
Anteisopentadecanoyl-CoA; CDP-DG(i-12:0/a-15:0); CDP-DG(i-21:0/a-13:0); CL(i-12:0/a-15:0/i-21:0/a-13:0); Coenzyme A; Cytidine monophosphate; Cytidine triphosphate; Dihydroxyacetone phosphate; Glycerol 3-phosphate; Hydrogen Ion; Isododecanoyl-CoA; LPA(i-12:0/0:0); NAD; NADH; PA(i-12:0/a-15:0); PG(i-12:0/a-15:0); PGP(i-12:0/a-15:0); Phosphate; Pyrophosphate; Water

Reactions:
1. NADH + Dihydroxyacetone phosphate + Hydrogen Ion => NAD + Glycerol 3-phosphate; catalyst: Glycerol-3-phosphate dehydrogenase [NAD(+)], cytoplasmic (GPD1)
2. Isododecanoyl-CoA + Glycerol 3-phosphate => Coenzyme A + LPA(i-12:0/0:0); catalyst: Glycerol-3-phosphate acyltransferase 1, mitochondrial (GPAM)
3. LPA(i-12:0/0:0) + Anteisopentadecanoyl-CoA => Coenzyme A + PA(i-12:0/a-15:0); catalyst: 1-acyl-sn-glycerol-3-phosphate acyltransferase epsilon (AGPAT5)
4. Cytidine triphosphate + PA(i-12:0/a-15:0) => CDP-DG(i-12:0/a-15:0) + Pyrophosphate; catalyst: Phosphatidate cytidylyltransferase 2 (CDS2); EC 2.7.7.41
5. CDP-DG(i-12:0/a-15:0) + Glycerol 3-phosphate => Cytidine monophosphate + PGP(i-12:0/a-15:0); catalyst: CDP-diacylglycerol--glycerol-3-phosphate 3-phosphatidyltransferase, mitochondrial (PGS1); EC 2.7.8.5
6. Water + PGP(i-12:0/a-15:0) => PG(i-12:0/a-15:0) + Phosphate; catalyst: Phosphatidylglycerophosphatase and protein-tyrosine phosphatase 1 (PTPMT1)
7. CDP-DG(i-21:0/a-13:0) + PG(i-12:0/a-15:0) => Cytidine monophosphate + CL(i-12:0/a-15:0/i-21:0/a-13:0); catalyst: Cardiolipin synthase (CRLS1)

Linked pathways:
Glycolysis via Dihydroxyacetone phosphate

References:
PMID 16678169, PMID 21173190, PMID 22409430, PMID 18238778, PMID 16460752, PMID 24549054, PMID 7772607, PMID 14702039, PMID 17974005